NceranaeBRL01 (maureencarey/paradigm): Nucleotides
Organism: an organism or community that the file does not name
3 reactions and 3 genes.
The model file names no subsystems; reactions are grouped by the subsystem or pathway that their identifiers have in BiGG, VMH, KEGG or MetaCyc, so a group may be only a fragment of its pathway.

- ATP + H+ + Sulfate -> Adenosine 5'-phosphosulfate + Diphosphate in the cytoplasm. Sulfate adenylyltransferase (EC 2.7.7.4), encoded by NCER_101816-t26_1-p1. Rhea 18134, 18135; KEGG R00529; MetaNetX MNXR104240.
- ATP + DIDP; 2'-deoxyinosine-5'-diphosphate(3-) -> ADP + DITP(4-) in the cytoplasm. Nucleoside-diphosphate kinase (ATP dIDP) (EC 2.7.4.6), encoded by NCER_101309-t26_1-p1. Rhea 30941, 30942; KEGG R03530; MetaNetX MNXR101934.
- DAMP + DATP -> 2 DADP in the cytoplasm. Adenylate kinase (d form), encoded by NCER_102036-t26_1-p1. MetaNetX MNXR95454.